Cofactor and Prosthetic Group Biosynthesis in an organism or community that the file does not name
Subsystem of ModelinRefCondition_peptido_syn (SystemsBioinformatics/cbmpy), a genome-scale metabolic model of an organism or community that the file does not name. It holds 67 reactions.
The model file names no subsystems; reactions are grouped by the subsystem or pathway that their identifiers have in BiGG, VMH, KEGG or MetaCyc, so a group may be only a fragment of its pathway.

- ATP + Thiamin → ADP + H+ + Thiamin monophosphate in the cytosol. thiamine kinase (EC 2.7.1.89), no gene assigned.
- L-Glutamine + chorismate → L-Glutamate + 4-amino-4-deoxychorismate in the cytosol. 4-amino-4-deoxychorismate synthase (EC 2.6.1.85), no gene assigned.
- 4-amino-4-deoxychorismate → H+ + Pyruvate + 4-Aminobenzoate in the cytosol. 4-aminobenzoate synthase (EC 4.1.3.38), no gene assigned.
- H+ + Pyruvate + Glyceraldehyde 3-phosphate → CO2 + 1-deoxy-D-xylulose 5-phosphate in the cytosol. 1-deoxy-D-xylulose 5-phosphate synthase (EC 2.2.1.7), no gene assigned.
- ATP + L-Cysteine + 1-deoxy-D-xylulose 5-phosphate + L-Tyrosine → H+ + CO2 + H2O + Diphosphate + AMP + L-Alanine + 4-Hydroxy-benzyl alcohol + 4-Methyl-5-(2-phosphoethyl)-thiazole in the cytosol. thiazole phosphate synthesis, no gene assigned.
- H+ + 4-Methyl-5-(2-phosphoethyl)-thiazole + 2-Methyl-4-amino-5-hydroxymethylpyrimidine diphosphate → Diphosphate + Thiamin monophosphate in the cytosol. thiamine-phosphate diphosphorylase (EC 2.5.1.3), no gene assigned.
- H+ + L-Alanine + Pimeloyl-CoA ⇌ CO2 + Coenzyme A + 8-Amino-7-oxononanoate in the cytosol. 8-amino-7-oxononanoate synthase (EC 2.3.1.47), no gene assigned.
- Nicotinamide adenine dinucleotide + 1-deoxy-D-xylulose 5-phosphate + O-Phospho-4-hydroxy-L-threonine → H+ + Nicotinamide adenine dinucleotide - reduced + CO2 + 2 H2O + Phosphate + Pyridoxine 5'-phosphate in the cytosol. Pyridoxine 5'-phosphate synthase, no gene assigned.
- H+ + Nicotinamide adenine dinucleotide phosphate - reduced + 1-deoxy-D-xylulose 5-phosphate → Nicotinamide adenine dinucleotide phosphate + 2-C-methyl-D-erythritol 4-phosphate in the cytosol. 1-deoxy-D-xylulose reductoisomerase (EC 1.1.1.267), no gene assigned.
- H+ + CTP + 2-C-methyl-D-erythritol 4-phosphate → Diphosphate + 4-(cytidine 5'-diphospho)-2-C-methyl-D-erythritol in the cytosol. 2-C-methyl-D-erythritol 4-phosphate cytidylyltransferase (EC 2.7.7.60), no gene assigned.
- ATP + 4-(cytidine 5'-diphospho)-2-C-methyl-D-erythritol → ADP + H+ + 2-phospho-4-(cytidine 5'-diphospho)-2-C-methyl-D-erythritol in the cytosol. 4-(cytidine 5'-diphospho)-2-C-methyl-D-erythritol kinase (EC 2.7.1.148), no gene assigned.
- 2-phospho-4-(cytidine 5'-diphospho)-2-C-methyl-D-erythritol → CMP + 2-C-methyl-D-erythritol 2,4-cyclodiphosphate in the cytosol. 2-C-methyl-D-erythritol 2,4-cyclodiphosphate synthase (EC 4.6.1.12), no gene assigned.
- ATP + L-Glutamate + tRNA (Glu) → Diphosphate + AMP + L-Glutamyl-tRNA(Glu) in the cytosol. Glutamyl-tRNA synthetase (EC 6.1.1, 6.1.1.17, 6.1.1.24), no gene assigned.
- H+ + Nicotinamide adenine dinucleotide phosphate - reduced + L-Glutamyl-tRNA(Glu) → Nicotinamide adenine dinucleotide phosphate + L-Glutamate 1-semialdehyde + tRNA (Glu) in the cytosol. glutamyl-tRNA reductase (EC 1.2.1.70), no gene assigned.
- ATP + L-Glutamate + L-Cysteine → ADP + H+ + Phosphate + gamma-L-Glutamyl-L-cysteine in the cytosol. gamma-glutamylcysteine synthetase (EC 6.3.2.2), no gene assigned.
- ATP + Glycine + gamma-L-Glutamyl-L-cysteine → ADP + H+ + Phosphate + Reduced glutathione in the cytosol. glutathione synthetase (EC 6.3.2.3), no gene assigned.
- ATP + L-Glutamate + Dihydropteroate → ADP + H+ + Phosphate + 7,8-Dihydrofolate in the cytosol. dihydrofolate synthase (EC 6.3.2.12, 6.3.2.17), no gene assigned.
- H+ + Nicotinamide adenine dinucleotide phosphate - reduced + 7,8-Dihydrofolate ⇌ Nicotinamide adenine dinucleotide phosphate + 5,6,7,8-Tetrahydrofolate in the cytosol. dihydrofolate reductase (EC 1.5.1.3), no gene assigned.
- H+ + L-Aspartate → CO2 + beta-Alanine in the cytosol. aspartate 1-decarboxylase (EC 4.1.1.11, 4.1.1.15), no gene assigned.
- ATP + beta-Alanine + (R)-Pantoate → H+ + Diphosphate + AMP + (R)-Pantothenate in the cytosol. pantothenate synthase (EC 6.3.2.1), no gene assigned.
- ATP + (R)-Pantothenate → ADP + H+ + D-4'-Phosphopantothenate in the cytosol. pantothenate kinase (EC 2.7.1.33), no gene assigned.
- ATP + Dephospho-CoA → ADP + H+ + Coenzyme A in the cytosol. dephospho-CoA kinase (EC 2.7.1.24), no gene assigned.
- chorismate ⇌ Isochorismate in the cytosol. isochorismate synthase (EC 5.4.4.2), no gene assigned.
- Isochorismate + Succinate semialdehyde-thiamin diphosphate anion → Pyruvate + Thiamine diphosphate + 2-Succinyl-6-hydroxy-2,4-cyclohexadiene-1-carboxylate in the cytosol. 2-succinyl-6-hydroxy-2,4-cyclohexadiene 1-carboxylate synthase, no gene assigned.
- 2-Succinyl-6-hydroxy-2,4-cyclohexadiene-1-carboxylate → H2O + o-Succinylbenzoate in the cytosol. O-succinylbenzoate-CoA synthase (EC 4.2.1.113), no gene assigned.
- ATP + Coenzyme A + o-Succinylbenzoate → Diphosphate + AMP + O-Succinylbenzoyl-CoA in the cytosol. o-succinylbenzoate-CoA ligase (EC 6.2.1.26), no gene assigned.
- O-Succinylbenzoyl-CoA → Coenzyme A + 1,4-Dihydroxy-2-naphthoate in the cytosol. naphthoate synthase (EC 4.1.3.36), no gene assigned.
- H+ + 2-Oxoglutarate + Thiamine diphosphate → CO2 + Succinate semialdehyde-thiamin diphosphate anion in the cytosol. 2-oxoglutarate decarboxylase (EC 4.1.1.71), no gene assigned.
- ATP + H+ + NMN → Nicotinamide adenine dinucleotide + Diphosphate in the cytosol. nicotinamide-nucleotide adenylyltransferase (EC 2.7.7.1, 2.7.7.18), no gene assigned.
- S-Adenosyl-L-methionine + Dethiobiotin + Sulfur → H+ + Biotin + 5'-Deoxyadenosine + L-Methionine in the cytosol. Biotin synthase (EC 2.8.1.6), no gene assigned.
- Isopentenyl diphosphate ⇌ Dimethylallyl diphosphate in the cytosol. isopentenyl-diphosphate D-isomerase (EC 5.3.3.2), no gene assigned.
- Dimethylallyl diphosphate + Isopentenyl diphosphate → Diphosphate + Geranyl diphosphate in the cytosol. dimethylallyltranstransferase (EC 2.5.1.1), no gene assigned.
- Isopentenyl diphosphate + Geranyl diphosphate → Diphosphate + Farnesyl diphosphate in the cytosol. geranyltranstransferase (EC 2.5.1.10), no gene assigned.
- H2O + Protoheme + Farnesyl diphosphate → Diphosphate + Heme O in the cytosol. Heme O synthase (EC 2.5.1.-), no gene assigned.
- H2O + Heme O → 4 H+ + Heme A in the cytosol. Heme A synthase (EC 1.3), no gene assigned.
- H+ + Adenosyl cobinamide phosphate + GTP → Adenosine-GDP-cobinamide + Diphosphate in the cytosol. Adenosyl cobinamide phosphate guanyltransferase (EC 2.7.7.62), no gene assigned.
- Adenosine-GDP-cobinamide + N1-(alpha-D-ribosyl)-5,6-dimethylbenzimidazole → H+ + Adenosylcobalamin + GMP in the cytosol. Adenosylcobalamin 5'-phosphate synthase (EC 2.7.8.26), no gene assigned.
- Nicotinamide adenine dinucleotide + H2O → H+ + ADPribose + Nicotinamide in the cytosol. NAD nucleosidase (EC 3.2.2.5, 3.2.2.6, 3.5.1.-), no gene assigned.
- O2 + L-Aspartate → H+ + Hydrogen peroxide + Iminoaspartate in the cytosol. L-aspartate oxidase (EC 1.4.3.16), no gene assigned.
- Iminoaspartate + Dihydroxyacetone phosphate → 2 H2O + Phosphate + Quinolinate in the cytosol. quinolinate synthase (EC 2.5.1.72), no gene assigned.
- 2 H+ + 5-Phospho-alpha-D-ribose 1-diphosphate + Quinolinate → CO2 + Diphosphate + Nicotinate D-ribonucleotide in the cytosol. nicotinate-nucleotide diphosphorylase (carboxylating) (EC 2.4.2.19), no gene assigned.
- H+ + Nicotinamide adenine dinucleotide phosphate - reduced + 5-Amino-6-(5'-phosphoribosylamino)uracil → Nicotinamide adenine dinucleotide phosphate + 5-Amino-6-(5'-phosphoribitylamino)uracil in the cytosol. 5-amino-6-(5-phosphoribosylamino)uracil reductase (EC 1.1.1.193), no gene assigned.
- H2O + 5-Amino-6-(5'-phosphoribitylamino)uracil → Phosphate + 4-(1-D-Ribitylamino)-5-aminouracil in the cytosol. pyrimidine phosphatase (EC 3.1.3.-, 3.1.3.104), no gene assigned.
- 3,4-dihydroxy-2-butanone 4-phosphate + 4-(1-D-Ribitylamino)-5-aminouracil → 2 H2O + Phosphate + 6,7-Dimethyl-8-(1-D-ribityl)lumazine in the cytosol. riboflavin synthase (EC 2.5.1.78, 2.5.1.9), no gene assigned.
- 2 6,7-Dimethyl-8-(1-D-ribityl)lumazine → Riboflavin + 4-(1-D-Ribitylamino)-5-aminouracil in the cytosol. riboflavin synthase(b) (EC 2.5.1.9), no gene assigned.
- ATP + Riboflavin → ADP + H+ + FMN in the cytosol. riboflavin kinase (EC 2.7.1.26), no gene assigned.
- ATP + H+ + FMN → Diphosphate + Flavin adenine dinucleotide oxidized in the cytosol. FMN adenylyltransferase (EC 2.7.7.2), no gene assigned.
- D-Ribulose 5-phosphate → H+ + 3,4-dihydroxy-2-butanone 4-phosphate + Formate in the cytosol. 3,4-Dihydroxy-2-butanone-4-phosphate synthase (EC 4.1.99.12), no gene assigned.
- H+ + N-((R)-4-Phosphopantothenoyl)-L-cysteine → CO2 + Pantetheine 4'-phosphate in the cytosol. phosphopantothenoylcysteine decarboxylase (EC 4.1.1.36), no gene assigned.
- H2O + 3-Methyl-2-oxobutanoate + 5,10-Methylenetetrahydrofolate → 5,6,7,8-Tetrahydrofolate + 2-Dehydropantoate in the cytosol. 3-methyl-2-oxobutanoate hydroxymethyltransferase (EC 2.1.2.11), no gene assigned.
- H+ + Nicotinamide adenine dinucleotide phosphate - reduced + 2-Dehydropantoate → Nicotinamide adenine dinucleotide phosphate + (R)-Pantoate in the cytosol. 2-dehydropantoate 2-reductase (EC 1.1.1.169), no gene assigned.
- 2 5-Amino-4-oxopentanoate → H+ + 2 H2O + Porphobilinogen in the cytosol. porphobilinogen synthase (EC 4.2.1.24), no gene assigned.
- H2O + 4 Porphobilinogen → 4 Ammonium + Hydroxymethylbilane in the cytosol. hydroxymethylbilane synthase (EC 2.5.1.61, 4.3.1.8), no gene assigned.
- Hydroxymethylbilane → H2O + Uroporphyrinogen III in the cytosol. uroporphyrinogen-III synthase (EC 4.2.1.75), no gene assigned.
- 2 S-Adenosyl-L-methionine + Uroporphyrinogen III → H+ + 2 S-Adenosyl-L-homocysteine + dihydrosirohydrochlorin in the cytosol. uroporphyrinogen methyltransferase (EC 2.1.1.107), no gene assigned.
- 4 H+ + Uroporphyrinogen III → 4 CO2 + Coproporphyrinogen III in the cytosol. uroporphyrinogen decarboxylase (uroporphyrinogen III) (EC 4.1.1.37), no gene assigned.
- 2 H+ + O2 + Coproporphyrinogen III → 2 CO2 + 2 H2O + Protoporphyrinogen IX in the cytosol. coproporphyrinogen oxidase (O2 required) (EC 1.3.3.3), no gene assigned.
- 1.5 O2 + Protoporphyrinogen IX → 3 H2O + Protoporphyrin in the cytosol. protoporphyrinogen oxidase (aerobic) (EC 1.3.3.4), no gene assigned.
- Fe2+ + Protoporphyrin → 2 H+ + Protoheme in the cytosol. Ferrochelatase (EC 4.99.1.1), no gene assigned.
- 2 S-Adenosyl-L-methionine + Coproporphyrinogen III → 2 CO2 + 2 5'-Deoxyadenosine + 2 L-Methionine + Protoporphyrinogen IX in the cytosol. Oxygen Independent coproporphyrinogen-III oxidase (EC 1.3.98.3, 1.3.99.22), no gene assigned.
- O2 + H2O + Pyridoxamine 5'-phosphate → Ammonium + Hydrogen peroxide + Pyridoxal 5'-phosphate in the cytosol. pyridoxamine 5'-phosphate oxidase (EC 1.4.3.5), no gene assigned.
- H+ + 3-Octaprenyl-4-hydroxybenzoate → CO2 + 2-Octaprenylphenol in the cytosol. Octaprenyl-hydroxybenzoate decarboxylase (EC 4.1.1.98), no gene assigned.
- ATP + Nicotinamide adenine dinucleotide → ADP + H+ + Nicotinamide adenine dinucleotide phosphate in the cytosol. NAD kinase (EC 2.7.1.23), no gene assigned.
- 4 ATP + 4 H2O + Adenosyl cobyrinate diamide + 4 L-Glutamine → 4 ADP + 4 H+ + 4 Phosphate + 4 L-Glutamate + Adenosyl cobyrinate hexaamide, Adenosylcobyric acid in the cytosol. adenosylcobyric acid synthase (glutamine-hydrolysing) (EC 6.3.5.10), no gene assigned.
- H2O + GTP → H+ + Formate + 2-Amino-4-hydroxy-6-(erythro-1,2,3-trihydroxypropyl)dihydropteridine triphosphate in the cytosol. GTP cyclohydrolase I (EC 3.5.4.16), no gene assigned.
- H2O + 2-Amino-4-hydroxy-6-(erythro-1,2,3-trihydroxypropyl)dihydropteridine triphosphate → H+ + Diphosphate + Dihydroneopterin monophosphate in the cytosol. Dihydroneopterin triphosphate pyrophosphatase (EC 3.6.1.67), no gene assigned.
- H2O + Dihydroneopterin monophosphate → Phosphate + Dihydroneopterin in the cytosol. Dihydroneopterin monophosphate dephosphorylase (EC 3.6.1, 3.6.1.-), no gene assigned.